One subsystem of SRR9221964.asm1 (Gibbons-Lab/2021_microbiome_course_data), a genome-scale metabolic model of an organism or community that the file does not name: 5 reactions and 2 genes.
The model file names no subsystems; reactions are grouped by the subsystem or pathway that their identifiers have in BiGG, VMH, KEGG or MetaCyc, so a group may be only a fragment of its pathway.

1. Cadmium  Cd2  transport out via proton antiport  cytosolexternal
   Cadmium [cytosol] + H+ [periplasm] -> Cadmium [extracellular space] + H+ [cytosol]
   Genes: k141_1641_1

2. Cadmium  Cd2  transport out via proton antiport  periplasmexternal
   Cadmium [periplasm] + H+ [periplasm] -> Cadmium [extracellular space] + H+ [cytosol]
   Genes: k141_1641_1

3. Copper  Cu2  transport out via proton antiport  periplasm
   Copper [cytosol] + H+ [periplasm] + Potassium [periplasm] -> Copper [periplasm] + H+ [cytosol] + Potassium [cytosol]
   Genes: k141_1675_2

4. Zinc  Zn2  transport out via proton antiport  cytosolexternal
   H+ [periplasm] + Zinc [cytosol] -> H+ [cytosol] + Zinc [extracellular space]
   Genes: k141_1641_1

5. Zinc  Zn2  transport out via proton antiport  periplasmexternal
   H+ [periplasm] + Zinc [periplasm] -> H+ [cytosol] + Zinc [extracellular space]
   Genes: k141_1641_1

Subsystem: Heavy Metal Tolerance